Pantothenate and CoA biosynthesis in Streptococcus sp. FDAARGOS_520
Subsystem of 2420308.3 (emmamglass/PATHGENN), a genome-scale metabolic model of Streptococcus sp. FDAARGOS_520. It holds 10 reactions and 8 genes.
The model file names no subsystems; reactions are grouped by the subsystem or pathway that their identifiers have in BiGG, VMH, KEGG or MetaCyc, so a group may be only a fragment of its pathway.
Gene identifiers with a prefix, such as sag:SAG0951, appear to be sequence matches in KEGG and can belong to other species.

1. ATP:pantothenate 4'-phosphotransferase, EC 2.7.1.33, 2.7.1.34
   Pantetheine + ATP <=> Phosphopantetheine + ADP + H+  (cytosol)
   Genes: sag:SAG0951

2. Pantetheine-Phosphate Adenylyltransferase, EC 2.7.7.3
   ATP + Phosphopantetheine => Dephospho-CoA + PPi  (cytosol)
   Genes: sag:SAG0454

3. Dephospho-Coa Kinase, EC 2.7.1.24
   ATP + Dephospho-CoA => ADP + CoA + H+  (cytosol)
   Genes: sag:SAG1488

4. ATP:pantothenate 4'-phosphotransferase, EC 2.7.1.33
   PAN + ATP <=> 4-phosphopantothenate + ADP + H+  (cytosol)
   Genes: sag:SAG0951

5. (R)-4'-Phosphopantothenate:L-Cysteine Ligase, EC 6.3.2.5
   4-phosphopantothenate + CTP + L-Cysteine => PPi + CMP + 2 H+ + (R)-4'-Phosphopantothenoyl-L-cysteine  (cytosol)
   Genes: sage:EN72_05940

6. ATP:pantothenate 4'-phosphotransferase, EC 2.7.1.33
   N-Pantothenoylcysteine + ATP <=> (R)-4'-Phosphopantothenoyl-L-cysteine + ADP + H+  (cytosol)
   Genes: sag:SAG0951

7. N-[(R)-4'-Phosphopantothenoyl]-L-cysteine carboxy-lyase, EC 4.1.1.36
   (R)-4'-Phosphopantothenoyl-L-cysteine + H+ => CO2 + Phosphopantetheine  (cytosol)
   Genes: sag:SAG1064

8. (R)-Pantoate:NADP+ 2-oxidoreductase, EC 1.1.1.169
   Pantoate + NADP <=> 2-Dehydropantoate + NADPH + H+  (cytosol)
   Genes: sag:SAG1351

9. CoA:apo-[acyl-carrier-protein] pantetheinephosphotransferase, EC 2.7.8.-, 2.7.8.7
   apo-ACP + CoA <=> Adenosine 3-5-bisphosphate + ACP  (cytosol)
   Genes: sag:SAG1685

10. Acetolactate Synthase, EC 2.2.1.6
   2 Pyruvate + H+ => ALCTT + CO2  (cytosol)
   Genes: san:gbs1265

Genes: sag:SAG0951, sag:SAG0454, sag:SAG1488, sag:SAG1351, sag:SAG1685, sage:EN72_05940, sag:SAG1064, san:gbs1265